Anabaena_variabilis_ATCC_29413_net_KBase_model (jackmeersman/ComputationalBiologyResearch): Atrazine degradation
Organism: Trichormus variabilis ATCC 29413
3 reactions and 3 genes.
The model file names no subsystems; reactions are grouped by the subsystem or pathway that their identifiers have in BiGG, VMH, KEGG or MetaCyc, so a group may be only a fragment of its pathway.

reaction | equation | compartment | EC | gene rule | PMID
rxn07177_c0: 4 ethylamino 2 hydroxy 6 isopropylamino 1 3 5 triazine ethylaminohydrolase | H2O + 2-Chloro-4-hydroxy-6-amino-1,3,5-triazine ⇌ H+ + Cl- + Ammelide | cytosol_0 | 3.5.99.3 | kb|g.472.peg.2157 | -
rxn03845_c0: 4 Ethylamino 2 hydroxy 6 isopropylamino 1 3 5 triazine ethylaminohydrolase | H2O + H+ + Hydroxyatrazine ⇌ Ethylamine + N-Isopropylammelide | cytosol_0 | 3.5.4.43, 3.5.99.3 | kb|g.472.peg.2157 | -
rxn03849_c0: biuret amidohydrolase | H2O + Biuret ⇌ NH3 + Allophanate | cytosol_0 | 3.5.1.84 | kb|g.472.peg.4271 or kb|g.472.peg.3242 | -

Genes: kb|g.472.peg.2157, kb|g.472.peg.4271, kb|g.472.peg.3242